One subsystem of 1505 (RamanLab/minRerouting), a genome-scale metabolic model of Escherichia coli str. K-12 substr. MG1655: 14 reactions and 22 genes.

- Fumarate + 2-Demethylmenaquinol 8 => 2-Demethylmenaquinone 8 + Succinate in the cytosol. Fumarate reductase (EC 1.3.99.1), encoded by frdC and frdD and frdB and frdA.
- ATP + Succinate + CoA <=> ADP + Phosphate + Succinyl-CoA in the cytosol. Succinyl-CoA synthetase (ADP-forming) (EC 6.2.1.5), encoded by sucD and sucC.
- Fumarate + H2O <=> L-Malate in the cytosol. Fumarase (EC 4.2.1.2), encoded by fumA or fumB or fumC.
- NAD+ + L-Malate <=> H+ + Oxaloacetate + NADH in the cytosol. Malate dehydrogenase (EC 1.1.1.299, 1.1.1.37), encoded by mdh.
- Acetyl-CoA + H2O + Oxaloacetate => H+ + Citrate + CoA in the cytosol. Citrate synthase (EC 2.3.3.1, 2.3.3.16, 2.3.3.3), encoded by gltA.
- Citrate => Acetate + Oxaloacetate in the cytosol. Citrate lyase (EC 4.1.3.6), encoded by citX and (citD and citE and citF).
- Citrate <=> H2O + Cis-Aconitate in the cytosol. Aconitase (half-reaction A, Citrate hydro-lyase) (EC 4.2.1.3), encoded by acnB or acnA.
- H2O + Cis-Aconitate <=> Isocitrate in the cytosol. Aconitase (half-reaction B, Isocitrate hydro-lyase) (EC 4.2.1.3), encoded by acnB or acnA.
- NADP+ + Isocitrate <=> 2-Oxoglutarate + NADPH + CO2 in the cytosol. Isocitrate dehydrogenase (NADP) (EC 1.1.1.42), encoded by icd.
- 2-Oxoglutarate + NAD+ + CoA => NADH + CO2 + Succinyl-CoA in the cytosol. 2-Oxogluterate dehydrogenase (EC 1.2.1.52, 1.2.4.2, 1.8.1.4), encoded by sucB and lpd and sucA.
- L-Malate + Menaquinone 8 => Menaquinol 8 + Oxaloacetate in the cytosol. Malate dehydrogenase (menaquinone 8 as acceptor), encoded by mqo.
- Fumarate + Menaquinol 8 => Succinate + Menaquinone 8 in the cytosol. Fumarate reductase, encoded by frdC and frdD and frdB and frdA.
- L-Malate + Ubiquinone-8 => Ubiquinol-8 + Oxaloacetate in the cytosol. Malate dehydrogenase (ubiquinone 8 as acceptor), encoded by mqo.
- L-Malate + O2 => Hydrogen peroxide + Oxaloacetate in the cytosol. Malate oxidase (EC 1.1.5.4), no gene assigned.

Subsystem: Citric Acid Cycle